Pathway: Fructose and mannose metabolism - Cellvibrio sp. KY-GH-1
KEGG pathway ceg00051
Organism: Cellvibrio sp. KY-GH-1 (Prokaryotes > Bacteria > other Gammaproteobacteria > Cellvibrio)
Genes are placed on KEGG's reference pathway by orthology. The organism may not use every step.
Class: Metabolism > Carbohydrate metabolism

Reactions:
  D-Mannose 6-phosphate <=> D-Mannose 1-phosphate (R01818, EC 5.4.2.8). Catalysed by phosphomannomutase: D0C16_03245; phosphomannomutase / phosphoglucomutase: D0C16_16250.
  D-Fructose => D-Fructose 6-phosphate. ATP + D-Fructose <=> ADP + D-Fructose 6-phosphate (R00760, EC 2.7.1.4). Catalysed by fructokinase: D0C16_23110, D0C16_22330.
  D-Fructose 1,6-bisphosphate => D-Fructose 6-phosphate. D-Fructose 1,6-bisphosphate + H2O <=> D-Fructose 6-phosphate + Orthophosphate (R00762, EC 3.1.3.11). Catalysed by fructose-1,6-bisphosphatase I: D0C16_18485.
  D-Fructose 1,6-bisphosphate <=> D-Glyceraldehyde 3-phosphate. D-Fructose 1,6-bisphosphate <=> Glycerone phosphate + D-Glyceraldehyde 3-phosphate (R01068, EC 4.1.2.13). Catalysed by fructose-bisphosphate aldolase, class II: D0C16_18490.
  D-Glyceraldehyde 3-phosphate <=> Glycerone phosphate (R01015, EC 5.3.1.1). Catalysed by triosephosphate isomerase (TIM): D0C16_09335, D0C16_18495.
  D-Fructose 1-phosphate <=> Glycerone phosphate + D-Glyceraldehyde (R02568, EC 4.1.2.13). Catalysed by fructose-bisphosphate aldolase, class II: D0C16_18490.
  GDP-mannose => GDP-D-mannuronate. GDP-mannose + H2O + 2 NAD+ <=> GDP-D-mannuronate + 2 NADH + 2 H+ (R00880, EC 1.1.1.132). Catalysed by GDP-mannose 6-dehydrogenase: D0C16_11005.
  GDP-D-mannuronate => (beta-D-Mannuronate)n. GDP-D-mannuronate + (beta-D-Mannuronate)n <=> (beta-D-Mannuronate)n + GDP (R08692, EC 2.4.1.33). Catalysed by mannuronan synthase: D0C16_11000; mannuronan synthase: D0C16_10995.
  (beta-D-Mannuronate)n <=> (Alginate)n (R08693, EC 5.1.3.37). Catalysed by mannuronan 5-epimerase: D0C16_10980.
  (Alginate)n <=> Oligouronide with 4-deoxy-alpha-L-erythro-hex-4-enopyranuronosyl group (R03706, EC 4.2.2.3). Catalysed by poly(beta-D-mannuronate) lyase: algL (D0C16_10955).
  1,4-beta-D-Mannan => D-Mannose. 1,4-beta-D-Mannan + (n-1) H2O <=> n D-Mannose (R01332, EC 3.2.1.78). Catalysed by mannan endo-1,4-beta-mannosidase: D0C16_22765, D0C16_01460, D0C16_01465, D0C16_01470, D0C16_01475, D0C16_01780, D0C16_06385, D0C16_09715, D0C16_14135, D0C16_14850, D0C16_15165; mannan endo-1,4-beta-mannosidase: D0C16_14175, D0C16_18800.
  alpha-D-Glucose <=> D-Fructose (R00878, EC 5.3.1.5). Catalysed by xylose isomerase: xylA (D0C16_20665).
  L-Fucose => L-Fucono-1,5-lactone. L-Fucose + NAD+ <=> L-Fucono-1,5-lactone + NADH + H+ (R08926, EC 1.1.1.122). Catalysed by D-threo-aldose 1-dehydrogenase: D0C16_11220.
  L-Fucono-1,5-lactone => L-Fuconate. L-Fucono-1,5-lactone + H2O <=> L-Fuconate (R10689, EC 3.1.1.120). Catalysed by L-fucono-1,5-lactonase: D0C16_11230.
  2-Dehydro-3-deoxy-L-fuconate => 2,4-Diketo-3-deoxy-L-fuconate. 2-Dehydro-3-deoxy-L-fuconate + NAD+ <=> 2,4-Diketo-3-deoxy-L-fuconate + NADH + H+ (R10690, EC 1.1.1.434). Catalysed by 2-dehydro-3-deoxy-L-fuconate 4-dehydrogenase: D0C16_11205.
